One subsystem of Oryza_sativa_SEED_model (dengxiao01/model_contorl), a genome-scale metabolic model of Oryza sativa: 11 reactions and 8 genes.
The model file names no subsystems; reactions are grouped by the subsystem or pathway that their identifiers have in BiGG, VMH, KEGG or MetaCyc, so a group may be only a fragment of its pathway.

1. ATP thiamine diphosphotransferase, EC 2.7.6.2
   ATP + Thiamin → AMP + TPP + H+  (cytosol_0)
   Genes: LOC_Os01g25440.1 or LOC_Os05g30454.1 or LOC_Os01g70580.1

2. ATP thiamine diphosphate phosphotransferase, EC 2.7.4.15, 2.7.6.2
   ATP + TPP ⇌ ADP + Thiamin triphosphate  (cytosol_0)
   Genes: unknown gene

3. Thiamin-triphosphate phosphohydrolase, EC 3.6.1.28
   H2O + Thiamin triphosphate → Phosphate + TPP + H+  (cytosol_0)
   Genes: unknown gene

4. thiamin monophosphate phosphohydrolase, EC 3.1.3.-, 3.1.3.100, 3.1.3.2
   Phosphate + Thiamin ⇌ H2O + Thiamine phosphate  (cytosol_0)
   Genes: unknown gene

5. thiamin monophosphate phosphohydrolase d0, EC 3.1.3.-, 3.1.3.100, 3.1.3.2
   Phosphate + Thiamin ⇌ H2O + Thiamine phosphate  (stroma_0)
   Genes: unknown gene

6. ATP:4-amino-5-hydroxymethyl-2-methylpyrimidine 5-phosphotransferase, EC 2.7.1.49
   ATP + Toxopyrimidine → ADP + H+ + 4-Amino-5-phosphomethyl-2-methylpyrimidine  (stroma_0)
   Genes: LOC_Os12g09000.1

7. ATP:4-amino-2-methyl-5-phosphomethylpyrimidine phosphotransferase, EC 2.7.4.7
   ATP + H+ + 4-Amino-5-phosphomethyl-2-methylpyrimidine ⇌ ADP + 4-Amino-2-methyl-5-diphosphomethylpyrimidine  (stroma_0)
   Genes: LOC_Os12g09000.1 or LOC_Os12g09000.1

8. 2 methyl 4 amino 5 hydroxymethylpyrimidine diphosphate 4 methyl 5 2 phosphoethyl thiazole 2 methyl 4 aminopyridine 5 methenyltransferase d0, EC 2.5.1.3
   4-Methyl-5--2-phosphoethyl-thiazole + 4-Amino-2-methyl-5-diphosphomethylpyrimidine → PPi + Thiamine phosphate  (stroma_0)
   Genes: LOC_Os12g09000.1

9. thiC gene name d0, EC 4.1.99.17
   S-Adenosyl-L-methionine + AIR ⇌ Formate + L-Methionine + 2 H+ + CO + 4-Amino-5-phosphomethyl-2-methylpyrimidine + 5'-Deoxyadenosine  (stroma_0)
   Genes: LOC_Os03g47610.6

10. ATP:4-methyl-5-(2-hydroxyethyl)-thiazole 2-phosphotransferase, EC 2.7.1.50
   ATP + 4-Methyl-5--2-hydroxyethyl-thiazole → ADP + H+ + 4-Methyl-5--2-phosphoethyl-thiazole  (cytosol_0)
   Genes: unknown gene

11. 1-Deoxy-D-xylulose-5-phosphate pyruvate-lyase (carboxylating), EC 2.2.1.7
   Pyruvate + H+ + Glyceraldehyde3-phosphate → CO2 + 1-deoxy-D-xylulose5-phosphate  (stroma_0)
   Genes: LOC_Os06g05100.1 or LOC_Os07g09190.1 or LOC_Os05g33840.1

Genes: LOC_Os01g25440.1, LOC_Os05g30454.1, LOC_Os01g70580.1, LOC_Os12g09000.1, LOC_Os06g05100.1, LOC_Os07g09190.1, LOC_Os05g33840.1, LOC_Os03g47610.6

Subsystem: Thiamine metabolism